Cardiolipin Biosynthesis CL(22:5(4Z,7Z,10Z,13Z,16Z)/14:0/22:6(4Z,7Z,10Z,13Z,16Z,19Z)/22:5(4Z,7Z,10Z,13Z,16Z)) (SMP0673516)

Organism: Rattus norvegicus
Category: Metabolite Pathway / Metabolic

Description
Cardiolipin (CL) is an important component of the inner mitochondrial membrane where it constitutes about 20% of the total lipid composition. It is essential for the optimal function of numerous enzymes that are involved in mitochondrial energy metabolism (Wikipedia). Cardiolipin biosynthesis occurs mainly in the mitochondria, but there also exists an alternative synthesis route for CDP-diacylglycerol that takes place in the endoplasmic reticulum. This second route may supplement this pathway. All membrane-localized enzymes are coloured dark green in the image. First, dihydroxyacetone phosphate (or glycerone phosphate) from glycolysis is used by the cytosolic enzyme glycerol-3-phosphate dehydrogenase [NAD(+)] to synthesize sn-glycerol 3-phosphate. Second, the mitochondrial outer membrane enzyme glycerol-3-phosphate acyltransferase esterifies an acyl-group to the sn-1 position of sn-glycerol 3-phosphate to form 1-acyl-sn-glycerol 3-phosphate (lysophosphatidic acid or LPA). Third, the enzyme 1-acyl-sn-glycerol-3-phosphate acyltransferase converts LPA into phosphatidic acid (PA or 1,2-diacyl-sn-glycerol 3-phosphate) by esterifying an acyl-group to the sn-2 position of the glycerol backbone. PA is then transferred to the inner mitochondrial membrane to continue cardiolipin synthesis. Fourth, magnesium-dependent phosphatidate cytidylyltransferase catalyzes the conversion of PA into CDP-diacylglycerol. Fifth, CDP-diacylglycerol--glycerol-3-phosphate 3-phosphatidyltransferase synthesizes phosphatidylglycerophosphate (PGP). Sixth, phosphatidylglycerophosphatase and protein-tyrosine phosphatase dephosphorylates PGP to form phosphatidylglycerol (PG). Last, cardiolipin synthase catalyzes the synthesis of cardiolipin by transferring a phosphatidyl group from a second CDP-diacylglycerol to PG. It requires a divalent metal cation cofactor.

References
PMID 15057822, PMID 22673903, PMID 15489334, PMID 15632090